Pentose phosphate pathway in Helicobacter pylori Gambia94 24
Subsystem of AGORA2 Helicobacter pylori Gambia94 24, a genome-scale metabolic model of Helicobacter pylori Gambia94 24, version 2.01. It holds 19 reactions and 16 genes.
Reactions are grouped by the subsystem they have in other AGORA2 strains.

- D-Arabinose <-> D-ribulose in the cytoplasm. arabinose isomerase (EC 5.3.1.3), no gene assigned.
- ATP + D-ribulose <-> ADP + H+ + D-ribulose 5-phosphate(2-) in the cytoplasm. D-ribulokinase (reversible) (EC 2.7.1.16, 2.7.1.47), encoded by HPGAM_RS00550 or WP_001228582.1. KEGG R01526; MetaNetX MNXR103432.
- D-ribulose 5-phosphate(2-) <-> D-xylulose 5-phosphate(2-) in the cytoplasm. Ribulose 5-Phosphate 3-Epimerase (EC 5.1.3.1), encoded by WP_000861414.1 or HPGAM_RS07860. KEGG R01529; MetaNetX MNXR104083.
- H+ + Thiamine diphosphate + D-xylulose 5-phosphate(2-) <-> alpha,beta-Dihydroxyethyl-ThDP + Glyceraldehyde 3-phosphate in the cytoplasm. D-xylulose-5-phosphate:thiamin diphosphate glycolaldehydetransferase, encoded by WP_014535942.1.
- Glyceraldehyde 3-phosphate + Sedoheptulose 7-phosphate <-> D-Erythrose 4-phosphate + D-Fructose 6-phosphate in the cytoplasm. Transaldolase (EC 2.2.1.2), encoded by 907240.3.1570_41.peg. KEGG R01827; MetaNetX MNXR104715.
- Sedoheptulose 1,7-bisphosphate <-> Dihydroxyacetone phosphate + D-Erythrose 4-phosphate in the cytoplasm. Sedoheptulose 1,7-bisphosphate D-glyceraldehyde-3-phosphate-lyase (EC 4.1.2.13), encoded by HPGAM_RS00890. MetaNetX MNXR2186.
- D-Erythrose 4-phosphate + D-xylulose 5-phosphate(2-) <-> D-Fructose 6-phosphate + Glyceraldehyde 3-phosphate in the cytoplasm. Transketolase (EC 2.2.1.1), encoded by 907240.3.391_42.peg. KEGG R01830; MetaNetX MNXR104869.
- alpha-D-Ribose 5-phosphate + D-xylulose 5-phosphate(2-) <-> Glyceraldehyde 3-phosphate + Sedoheptulose 7-phosphate in the cytoplasm. Transketolase (EC 2.2.1.1), encoded by 907240.3.391_42.peg. MetaNetX MNXR104868.
- beta-D-glucose 6-phosphate + NADP+ <-> 6-phospho-D-glucono-1,5-lactone + H+ + NADPH in the cytoplasm. beta-D-Glucose-6-phosphateNADP+ 1-oxoreductase (EC 1.1.1.49), encoded by 907240.3.1135_46.peg. MetaNetX MNXR2456.
- D-Glucose 6-phosphate + NADP+ <-> 6-phospho-D-glucono-1,5-lactone + H+ + NADPH in the cytoplasm. Glucose 6-Phosphate Dehydrogenase (EC 1.1.1.363, 1.1.1.49), encoded by 907240.3.1135_46.peg. Rhea 15844; KEGG R00835; MetaNetX MNXR99907.
- 6-phospho-D-glucono-1,5-lactone + H2O -> 6-Phospho-D-gluconate + H+ in the cytoplasm. 6-Phosphogluconolactonase (EC 3.1.1.31), encoded by 907240.3.1136_31.peg. Rhea 12559; KEGG R02035; MetaNetX MNXR102539.
- 6-Phospho-D-gluconate -> 2-Dehydro-3-deoxy-D-gluconate 6-phosphate + H2O in the cytoplasm. 6-phosphogluconate dehydratase (EC 4.2.1.12), encoded by 907240.3.1134_2.peg. MetaNetX MNXR1874.
- 2-Dehydro-3-deoxy-D-gluconate 6-phosphate -> Glyceraldehyde 3-phosphate + Pyruvate in the cytoplasm. 2-dehydro-3-deoxy-phosphogluconate aldolase (EC 4.1.2.14), no gene assigned.
- D-glucose [periplasm] + H2O [periplasm] + Ubiquinone-8 [cytoplasm] -> D-gluconate [periplasm] + H+ [periplasm] + Ubiquinol-8 [cytoplasm]. Glucose dehydrogenase (ubiquinone-8 as acceptor), periplasmatic, no gene assigned.
- ATP + D-gluconate -> 6-Phospho-D-gluconate + ADP + H+ in the cytoplasm. gluconokinase (EC 2.7.1.12), no gene assigned. Rhea 19436; KEGG R01737; MetaNetX MNXR100390.
- Sedoheptulose + ATP <-> Sedoheptulose 1-phosphate + ADP + H+ in the cytoplasm. ATP:Sedoheptulose 1-Phosphotransferase (EC 2.7.1.3), encoded by WP_041926115.1. KEGG R03819.
- alpha-D-Ribose 1-phosphate <-> alpha-D-Ribose 5-phosphate in the cytoplasm. Phosphopentomutase (EC 5.4.2.-, 5.4.2.2, 5.4.2.7), encoded by HPGAM_RS05855 or WP_001172205.1. MetaNetX MNXR103115.
- ATP + alpha-D-Ribose 5-phosphate <-> AMP + H+ + 5-Phospho-alpha-D-ribose 1-diphosphate in the cytoplasm. Phosphoribosylpyrophosphate Synthetase (EC 2.7.6.1), encoded by HPGAM_RS03705 or WP_001877936.1. MetaNetX MNXR103215.
- 2-Deoxy-D-ribose 1-phosphate <-> 2-deoxy-D-ribose 5-phosphate(2-) in the cytoplasm. 2-Deoxy-D-Ribose 1-Phosphate 1, 5-Phosphomutase Ec:5.4.2.7, encoded by HPGAM_RS05855 or WP_001172205.1. MetaNetX MNXR4396.